One subsystem of Model Exported from COBRA Toolbox (emilpaulitz/PCM), a genome-scale metabolic model of an organism or community that the file does not name: 14 reactions and 4 genes.

1. R08990
   5-Deoxystrigol => Strigol  (chloroplast)
   Genes: At1g03055

2. (reversible)
   Strigol => 5-Deoxystrigol  (chloroplast)
   Genes: At1g03055

3. (reversible), EC 5.2.1.14
   5-Deoxystrigol => (11R)-Carlactonoic acid  (chloroplast)
   Genes: At1g03055

4. (reversible)
   (11R)-Carlactonoic acid => Carlactone  (chloroplast)
   Genes: At2g26170

5. 9-cis-10'-apo-beta-carotenal:O2 oxidoreductase (14,15-cleaving, carlactone-forming) (reversible)
   Carlactone + (2E,4E,6E)-7-Hydroxy-4-methylhepta-2,4,6-trienal => 2 O2, oxygen + 9-cis-10'-Apo-beta-carotenal  (chloroplast)
   Genes: At4g32810

6. 9-cis-beta-carotene:O2 oxidoreductase (9',10'-cleaving)
   O2, oxygen + 9-cis-beta-Carotene => beta-Ionone + 9-cis-10'-Apo-beta-carotenal  (chloroplast)
   Genes: At2g44990

7. 9-cis-beta-carotene:O2 oxidoreductase (9',10'-cleaving) (reversible)
   beta-Ionone + 9-cis-10'-Apo-beta-carotenal => O2, oxygen + 9-cis-beta-Carotene  (chloroplast)
   Genes: At2g44990

8. 9-cis-10'-apo-beta-carotenal:O2 oxidoreductase (14,15-cleaving, carlactone-forming)
   2 O2, oxygen + 9-cis-10'-Apo-beta-carotenal => Carlactone + (2E,4E,6E)-7-Hydroxy-4-methylhepta-2,4,6-trienal  (chloroplast)
   Genes: At4g32810

9. R13560
   Carlactone => (11R)-Carlactonoic acid  (chloroplast)
   Genes: At2g26170

10. R13563, EC 5.2.1.14
   (11R)-Carlactonoic acid => 5-Deoxystrigol  (chloroplast)
   Genes: At1g03055

11. beta-carotene 9-cis-all-trans isomerase (reversible)
   9-cis-beta-Carotene => beta-Carotene  (chloroplast)
   Genes: At1g03055

12. beta-carotene 9-cis-all-trans isomerase
   beta-Carotene => 9-cis-beta-Carotene  (chloroplast)
   Genes: At1g03055

13. Strigol transporter
   Strigol [chloroplast] => Strigol [cytosol]

Boundary reactions, chloroplast, leaves the system: (2E,4E,6E)-7-Hydroxy-4-methylhepta-2,4,6-trienal.

Genes: At1g03055, At2g44990, At4g32810, At2g26170

Subsystem: Strigol biosynthesis